Path2Models BMID000000142286: Valine, leucine and isoleucine biosynthesis
Organism: Chlamydia trachomatis serovar E (strain E/150)
7 reactions and 2 genes.
The model assigns no subsystems; reactions are grouped by the KEGG pathway of their KEGG reaction, so a group may be only a fragment of its pathway. Arrows are two-way because the pipeline did not curate directions.

1. L-Valine:pyruvate aminotransferase, EC 2.6.1.66
   3-methyl-2-oxobutanoate + L-alanine zwitterion <-> L-valine zwitterion + pyruvate  (intracellular)
   Genes: E150_04125
   KEGG R01215

2. L-Valine:NAD+ oxidoreductase(deaminating), EC 1.4.1.23, 1.4.1.9
   H(+) + NADH(2-) + NH4(+) + 3-methyl-2-oxobutanoate <-> L-valine zwitterion + H2O + NAD(+)  (intracellular)
   Genes: E150_04125
   KEGG R01434

3. L-leucine:NAD+ oxidoreductase (deaminating), EC 1.4.1.9
   H(+) + NADH(2-) + NH4(+) + 4-methyl-2-oxopentanoate <-> L-leucine zwitterion + H2O + NAD(+)  (intracellular)
   Genes: E150_04125 or MetaCyc_GJU4_822_MONOMER
   KEGG R01088

4. L-Leucine:2-oxoglutarate aminotransferase, EC 2.6.1.42, 2.6.1.6, 2.6.1.67
   4-methyl-2-oxopentanoate + L-glutamate <-> L-leucine zwitterion + 2-oxoglutarate  (intracellular)
   Genes: E150_04125
   KEGG R01090

5. L-Valine:2-oxoglutarate aminotransferase, EC 2.6.1.42, 2.6.1.6
   3-methyl-2-oxobutanoate + L-glutamate <-> L-valine zwitterion + 2-oxoglutarate  (intracellular)
   Genes: E150_04125
   KEGG R01214

6. L-Isoleucine:2-oxoglutarate aminotransferase, EC 2.6.1.42, 2.6.1.67
   2-oxoglutarate + L-isoleucine zwitterion <-> (S)-3-methyl-2-oxovalerate + L-glutamate  (intracellular)
   Genes: E150_04125
   KEGG R02199

7. L-Isoleucine:NAD+ oxidoreductase(deaminating), EC 1.4.1.9
   H2O + L-isoleucine zwitterion + NAD(+) <-> H(+) + NADH(2-) + NH4(+) + (S)-3-methyl-2-oxovalerate  (intracellular)
   Genes: E150_04125
   KEGG R02196

Genes: E150_04125, MetaCyc_GJU4_822_MONOMER